Lactobacillus rhamnosus strain Lrh30 (Tjmoutinho/Lactobacillus): Retinol metabolism
Organism: Lacticaseibacillus rhamnosus
4 reactions and 3 genes.
The model file names no subsystems; reactions are grouped by the subsystem or pathway that their identifiers have in BiGG, VMH, KEGG or MetaCyc, so a group may be only a fragment of its pathway.

1. Palmitoyl-CoA:retinol O-acyltransferase (rxn01701_c), EC 2.3.1.76
   Palmitoyl-CoA + Retinol ⇌ CoA + Retinol palmitate  (cytosol)
   Genes: 47715_._156_._peg_._60

2. Acyl-CoA:retinol O-acyltransferase (rxn06160_c), EC 2.3.1.76
   Retinol + Acyl-CoA ⇌ CoA + H+ + Retinyl ester  (cytosol)
   Genes: 47715_._156_._peg_._60

3. Retinol:NAD+ oxidoreductase (rxn01530_c), EC 1.1.1.1, 1.1.1.105
   NAD + Retinol ⇌ NADH + H+ + Retinal  (cytosol)
   Genes: 47715_._156_._peg_._2687 or 47715_._156_._peg_._2717

4. Palmitoyl-CoA:retinol O-acyltransferase (rxn11892_c), EC 2.3.1.76
   Palmitoyl-CoA + 11-cis-Retinol ⇌ CoA + 11-cis-Retinyl palmitate  (cytosol)
   Genes: 47715_._156_._peg_._60